Co-Culture Model (esig626/Metabolic_Networks), a genome-scale metabolic model of an organism or community that the file does not name: subsystems with one or two reactions
The model file names no subsystems; reactions are grouped by the subsystem or pathway that their identifiers have in BiGG, VMH, KEGG or MetaCyc, so a group may be only a fragment of its pathway.

Murein Recycling
1. N-acetylglucosamine kinase, EC 2.7.1.59
   N-Acetyl-D-glucosamine + ATP C10H12N5O13P3 <-> N-Acetyl-D-glucosamine 6-phosphate + ADP C10H12N5O10P2 + H+  (cytoplasm)

Aminosugars metabolism
1. Phosphoacetylglucosamine mutase, EC 5.4.2.3
   N-Acetyl-D-glucosamine 6-phosphate <-> N-Acetyl-D-glucosamine 1-phosphate  (cytoplasm)
2. UDP N acetylglucosamine 4 epimerase, EC 5.1.3.2, 5.1.3.7
   UDP-N-acetyl-D-glucosamine <-> UDP-N-acetyl-D-galactosamine  (cytoplasm)

Vitamin B2 metabolism
1. ACP1_FMN_
   FMN C17H19N4O9P + H2O <-> Phosphate + Riboflavin C17H20N4O6  (cytoplasm)
2. NTD5_a
   H2O + NMN C11H14N2O8P <-> Phosphate + N Ribosylnicotinamide C11H15N2O5  (cytoplasm)

IMP Biosynthesis
1. Phosphoribosylaminoimidazole carboxylase, EC 4.1.1.21
   5-amino-1-(5-phospho-D-ribosyl)imidazole + CO2 <-> 5-amino-1-(5-phospho-D-ribosyl)imidazole-4-carboxylate + H+  (cytoplasm)

Tyrosine, Tryptophan, and Phenylalanine Metabolism
1. Catalase A  peroxisomal, EC 1.11.1.21, 1.11.1.6
   2 Hydrogen peroxide <-> 2 H2O + O2  (peroxisome)

Taurine and hypotaurine metabolism
1. Cysteine oxidase, EC 1.13.11.20
   L-Cysteine + O2 <-> 3-Sulfino-L-alanine + 2 H+  (cytoplasm)
2. Taurine transport (sodium symport) (cytosol to peroxisome)
   Sodium [cytoplasm] + Taurine C2H7NO3S [cytoplasm] <-> Sodium [peroxisome] + Taurine C2H7NO3S [peroxisome]

Pyrimidine Biosynthesis
1. Dihydoorotic acid dehydrogenase (quinone10)
   dhor_S [cytoplasm] + Ubiquinone-10 [mitochondrion] <-> Orotate C5H3N2O4 [cytoplasm] + Ubiquinol-10 [mitochondrion]

Fatty acid synthesis
1. FACOAL160i
   ATP C10H12N5O13P3 + CoA + Hexadecanoate (n-C16:0) <-> AMP C10H12N5O7P + Palmitoyl-CoA (n-C16:0CoA) + Diphosphate  (cytoplasm)
2. Butyrate Coenzyme A Ligase
   ATP C10H12N5O13P3 + CoA + Decanoate (n-C10:0) <-> AMP C10H12N5O7P + Decanoyl-CoA (n-C10:0CoA) + Diphosphate  (cytoplasm)

Fatty acid activation
1. Beta oxidation  fatty acid
   4 CoA + 3 FAD + 4 H2O + Trans-Hexadec-2-enoyl-CoA + 4 NAD+ <-> 4 Acetyl-CoA + 3 FADH2 + 4 H+ + 4 NADH + Octanoyl-CoA (n-C8:0CoA)  (mitochondrion)
2. Fatty acid  CoA ligase  hexadecenoate
   ATP C10H12N5O13P3 + CoA + Hexadecenoate (n-C16:1) <-> AMP C10H12N5O7P + Hexadecenoyl-CoA (n-C16:1CoA) + Diphosphate  (cytoplasm)

Proline Metabolism
1. L glutamate 5 semialdehyde dehydratase  reversible  mitochondrial
   L-Glutamate 5-semialdehyde <-> 1-Pyrroline-5-carboxylate + H2O + H+  (mitochondrion)

EICOSANOID METABOLISM
1. Gamma-glutamyltransferase 5, EC 3.4.19.14
   H2O + Leukotriene C4 ER <-> L-Glutamate + Leukotriene D4 ER  (endoplasmic_reticulum)
2. Thromboxane-A synthase, EC 5.3.99.5
   Prostaglandin H2 <-> Thromboxane A2  (endoplasmic_reticulum)

Glyoxylate Metabolism
1. Glycolate dehydrogenase (NADP), EC 1.1.1.79
   Glyoxylate + H+ + NADPH <-> Glycolate C2H3O3 + NADP+  (cytoplasm)

Anaplerotic Reactions
1. Malic enzyme (NADP), EC 1.1.1.40
   L-Malate + NADP+ <-> CO2 + NADPH + Pyruvate  (cytoplasm)
2. Inorganic diphosphatase, EC 3.6.1.1
   H2O + Diphosphate <-> H+ + 2 Phosphate  (cytoplasm)

Methionine Metabolism
1. Methionine synthase, EC 2.1.1.13
   5-Methyltetrahydrofolate + L-Homocysteine <-> H+ + L-Methionine + 5,6,7,8-Tetrahydrofolate  (cytoplasm)
2. Methionine adenosyltransferase, EC 2.5.1.6
   ATP C10H12N5O13P3 + H2O + L-Methionine <-> S-Adenosyl-L-methionine + Phosphate + Diphosphate  (cytoplasm)

Tyr, Phe, Trp Biosynthesis
1. L-Phenylalanine,tetrahydrobiopterin:oxygen oxidoreductase (4-hydroxylating)
   O2 + L-Phenylalanine + Tetrahydrobiopterin <-> Tetrahydrobiopterin-4a-carbinolamine + L-Tyrosine  (cytoplasm)

Heme Biosynthesis
1. Protoporphyrinogen IX mitochondrial transport
   Protoporphyrinogen IX [cytoplasm] <-> Protoporphyrinogen IX [mitochondrion]
2. Protoporphyrinogen oxidase  mitochondrial, EC 1.3.3.4
   3 O2 + 2 Protoporphyrinogen IX <-> 6 H2O + 2 Protoporphyrin  (mitochondrion)

Purine synthesis
1. PRASCS
   5-amino-1-(5-phospho-D-ribosyl)imidazole-4-carboxylate + L-Aspartate + ATP C10H12N5O13P3 <-> (S)-2-[5-Amino-1-(5-phospho-D-ribosyl)imidazole-4-carboxamido]succinate + ADP C10H12N5O10P2 + H+ + Phosphate  (cytoplasm)

Vitamin B6 metabolism
1. PYAM5POr
   H2O + O2 + Pyridoxamine 5'-phosphate <-> Hydrogen peroxide + Ammonium + Pyridoxal 5'-phosphate  (cytoplasm)
2. Pyridoxal dehydrogenase, EC 1.2.3.8
   H2O + O2 + Pyridoxal <-> 4-Pyridoxate + Hydrogen peroxide  (cytoplasm)

D-Alanine metabolism
1. Pyruvate peroxisomal transport via proton symport
   H+ [cytoplasm] + Pyruvate [cytoplasm] <-> H+ [peroxisome] + Pyruvate [peroxisome]

O-Glycan biosynthesis
1. Beta-galactoside alpha-2,3-sialyltransferase (T antigen)
   T antigen (core 1) + CMP-N-acetylneuraminate <-> CMP C9H12N3O8P + H+ + ST antigen g  (Golgi)

Histidine metabolism
1. S-Adenosyl-L-methionine:histamine N-tele-methyltransferase, EC 2.1.1.8
   S-Adenosyl-L-methionine + Histamine extracellular <-> S-Adenosyl-L-homocysteine + H+ + N-Methylhistamine  (cytoplasm)
2. Phosphoribosylpyrophosphate synthetase, EC 2.7.6.1
   ATP C10H12N5O13P3 + Alpha-D-Ribose 5-phosphate <-> AMP C10H12N5O7P + H+ + 5-Phospho-alpha-D-ribose 1-diphosphate  (cytoplasm)

Blood Group Biosynthesis
1. ST3 beta-galactoside alpha-2,3-sialyltransferase 3
   CMP-N-acetylneuraminate + Lc4Cer <-> (Gal)3 (Glc)1 (GlcNAc)1 (Cer)1 + CMP C9H12N3O8P + H+  (Golgi)
2. Alpha-2,8-sialyltransferase 8E
   Sialyl-3-paragloboside + CMP-N-acetylneuraminate <-> 3',8'-LD1 + CMP C9H12N3O8P + H+  (Golgi)

Nucleotide sugar metabolism
1. UDP-D-glucuronate decarboxylase, Golgi apparatus, EC 4.1.1.35
   H+ + UDP-D-glucuronate <-> CO2 + UDP-D-xylose  (Golgi)

LIPOATE METABOLISM
1. RE2459
   Lipoyllysine + H2O + H+ <-> Lipoate + L-Lysine  (cytoplasm)

Vitamin C metabolism
1. RE2899
   Dihydrolipoate + Dehydroascorbate <-> L-Ascorbate + Lipoate  (cytoplasm)

PHOSPHATIDYLINOSITOL PHOSPHATE METABOLISM
1. RE3270C
   H2O + 1-Phosphatidyl-1D-myo-inositol 3-phosphate (Homo sapiens) <-> Phosphatidylinositol (homo sapiens) + Phosphate  (cytoplasm)

Nucleotide Metabolism
1. CTP synthase  NH3, EC 6.3.4.2
   ATP C10H12N5O13P3 + Ammonium + UTP C9H11N2O15P3 <-> ADP C10H12N5O10P2 + CTP C9H12N3O14P3 + 2 H+ + Phosphate  (cytoplasm)

Nucleotide interconversion
1. URIDK3
   ATP C10H12N5O13P3 + DUMP C9H11N2O8P <-> ADP C10H12N5O10P2 + DUDP C9H11N2O11P2  (cytoplasm)
2. r0345
   ATP C10H12N5O13P3 + DAMP C10H12N5O6P <-> ADP C10H12N5O10P2 + DADP C10H12N5O9P2  (cytoplasm)

Methionine and cysteine metabolism
1. r0060
   L-Serine <-> Ammonium + Pyruvate  (cytoplasm)
2. AHC
   S-Adenosyl-L-homocysteine + H2O <-> Adenosine + L-Homocysteine  (cytoplasm)

TETRAHYDROBIOPTERIN METABOLISM
1. NADPH:6,7-dihydropteridine oxidoreductase Folate biosynthesis EC:1.5.1.34
   6,7-Dihydrobiopterin + H+ + NADPH <-> NADP+ + Tetrahydrobiopterin  (cytoplasm)

COA SYNTHESIS
1. r0671
   D-4'-Phosphopantothenate + CTP C9H12N3O14P3 + L-Cysteine <-> N-((R)-4-Phosphopantothenoyl)-L-cysteine + CMP C9H12N3O8P + H+ + Diphosphate  (cytoplasm)

Phenylalanine metabolism
1. L-Tyrosine:Oxygen Oxidoreductase
   2 H+ + O2 + L-Tyrosine <-> 3,4-Dihydroxy-L-phenylalanine + H2O  (cytoplasm)

Drug metabolism
1. Efflux of 2-hydroxy-atorvastatin-lactone into portal blood
   2-hydroxy-atorvastatin-lactone / ortho-hydroxy-atorvastatin lactone [cytoplasm] <-> 2-hydroxy-atorvastatin-lactone / ortho-hydroxy-atorvastatin lactone [extracellular]
2. Uptake of 2-hydroxy-atorvastatin-lactone into hepatocytes
   2-hydroxy-atorvastatin-lactone / ortho-hydroxy-atorvastatin lactone [extracellular] + Bicarbonate [cytoplasm] <-> 2-hydroxy-atorvastatin-lactone / ortho-hydroxy-atorvastatin lactone [cytoplasm] + Bicarbonate [extracellular]